A KEGG organism pathway
Organism: Rhizobium etli CFN 42 (Prokaryotes > Bacteria > Alphaproteobacteria > Rhizobium)
Derived from the reference map by orthology, which does not show that the pathway is active here.

## Reactions
* 5-Oxopentanoate <=> Glutarate. 5-Oxopentanoate + NAD+ + H2O <=> Glutarate + NADH + H+ (R02401, EC 1.2.1.20). Catalysed by succinate-semialdehyde dehydrogenase / glutarate-semialdehyde dehydrogenase: RHE_CH02147, gabDch (RHE_CH00092), gabDc (RHE_PC00032), gabDf2 (RHE_PF00364), RHE_PD00091, gabDf1 (RHE_PF00340).
* Glutarate => Glutaryl-CoA. Glutarate + Succinyl-CoA <=> Glutaryl-CoA + Succinate (R13035, EC 2.8.3.-). Catalysed by glutaryl-CoA transferase: RHE_CH02877.
* Glutaryl-CoA => Crotonoyl-CoA. Glutaryl-CoA + Electron-transferring flavoprotein <=> Crotonoyl-CoA + Reduced electron-transferring flavoprotein + CO2 (R02488, EC 1.3.8.6). Catalysed by glutaryl-CoA dehydrogenase: gcdH (RHE_PE00272).
* Crotonoyl-CoA => (S)-3-Hydroxybutanoyl-CoA. (S)-3-Hydroxybutanoyl-CoA <=> Crotonoyl-CoA + H2O (R03026, EC 4.2.1.17). Catalysed by enoyl-CoA hydratase: rpsT (RHE_CH00357); 3-hydroxyacyl-CoA dehydrogenase / enoyl-CoA hydratase / 3-hydroxybutyryl-CoA epimerase: fadB2 (RHE_CH00559).
* (S)-3-Hydroxybutanoyl-CoA <=> Acetoacetyl-CoA. (S)-3-Hydroxybutanoyl-CoA + NAD+ <=> Acetoacetyl-CoA + NADH + H+ (R01975, EC 1.1.1.35). Catalysed by 3-hydroxyacyl-CoA dehydrogenase / enoyl-CoA hydratase / 3-hydroxybutyryl-CoA epimerase: fadB2.
* Acetoacetyl-CoA => Acetyl-CoA. 2 Acetyl-CoA <=> CoA + Acetoacetyl-CoA (R00238, EC 2.3.1.9). Catalysed by acetyl-CoA C-acetyltransferase: fadA (RHE_CH00558), phbAch (RHE_CH04018), RHE_PC00068, phbAf (RHE_PF00014).
* D-Lysine <=> 6-Amino-2-oxohexanoate (R13034). Catalysed by D-lysine oxidase: RHE_CH00742.
* L-Pipecolate => (S)-2,3,4,5-Tetrahydropyridine-2-carboxylate. (S)-2,3,4,5-Tetrahydropyridine-2-carboxylate <=> L-Pipecolate (R08414). Catalysed by L-pipecolate oxidase: RHE_CH04054.
* L-2-Aminoadipate 6-semialdehyde <=> L-2-Aminoadipate (R13037). Catalysed by L-aminoadipate-semialdehyde dehydrogenase: RHE_CH04055.
* 2-Oxoadipate => (R)-2-Hydroxyglutarate. 2-Oxoadipate + Oxygen <=> (R)-2-Hydroxyglutarate + CO2 (R13011, EC 1.13.11.93). Catalysed by 2-oxoadipate dioxygenase/decarboxylase: RHE_CH04053.
* [Dihydrolipoyllysine-residue succinyltransferase] S-glutaryldihydrolipoyllysine => Glutaryl-CoA. Glutaryl-CoA + Enzyme N6-(dihydrolipoyl)lysine <=> CoA + [Dihydrolipoyllysine-residue succinyltransferase] S-glutaryldihydrolipoyllysine (R02571, EC 2.3.1.61). Catalysed by 2-oxoglutarate dehydrogenase E2 component (dihydrolipoamide succinyltransferase): sucB (RHE_CH03887).
* Enzyme N6-(dihydrolipoyl)lysine => Enzyme N6-(lipoyl)lysine. Enzyme N6-(dihydrolipoyl)lysine + NAD+ <=> Enzyme N6-(lipoyl)lysine + NADH + H+ (R07618, EC 1.8.1.4). Catalysed by dihydrolipoyl dehydrogenase: lpdAch1 (RHE_CH01938), lpdAch2 (RHE_CH03882), lpdAc (RHE_PC00073).
* 5-Aminopentanal => 5-Aminopentanoate. 5-Aminopentanal + NAD+ + H2O <=> 5-Aminopentanoate + NADH + H+ (R12215, EC 1.2.1.19). Catalysed by aminobutyraldehyde dehydrogenase: RHE_CH03664.
* L-Lysine <=> (3S)-3,6-Diaminohexanoate (R00461, EC 5.4.3.2). Catalysed by lysine 2,3-aminomutase: kamA (RHE_CH04042).
* D-Lysine <=> 6-Amino-2-oxohexanoate. D-Lysine + 2-Oxo acid <=> 6-Amino-2-oxohexanoate + D-Amino acid (R02851, EC 2.6.1.21). Catalysed by D-alanine transaminase: RHE_CH01953.
* 4-Trimethylammoniobutanal => 4-Trimethylammoniobutanoate. 4-Trimethylammoniobutanal + NAD+ + H2O <=> 4-Trimethylammoniobutanoate + NADH + H+ (R03283, EC 1.2.1.3). Catalysed by aldehyde dehydrogenase (NAD+): RHE_PF00338, RHE_PF00359.

## Compounds on the reference map, across all species
Acetyl-CoA; 2-Oxoglutarate; Glycine; Succinate; L-Lysine; Thiamin diphosphate; Butanoyl-CoA; Acetoacetate; 2-Oxoadipate; Acetoacetyl-CoA; L-Pipecolate; 5-Aminopentanoate; N6-(L-1,3-Dicarboxypropyl)-L-lysine; (S)-2,3,4,5-Tetrahydropyridine-2-carboxylate; Carnitine; Glutarate; Glutaryl-CoA; D-Lysine; Crotonoyl-CoA; L-2-Aminoadipate; 5-Aminopentanamide; (R)-2-Hydroxyglutarate; (3S)-3,6-Diaminohexanoate; (S)-3-Hydroxybutanoyl-CoA; 4-Trimethylammoniobutanal; 4-Trimethylammoniobutanoate; (3S,5S)-3,5-Diaminohexanoate; Procollagen 5-hydroxy-L-lysine; (3S)-3-Hydroxy-N6,N6,N6-trimethyl-L-lysine; Cadaverine; Protein lysine; N6-Acetyl-L-lysine; 5-Acetamidopentanoate; (S)-2-Hydroxyglutarate; 6-Amino-2-oxohexanoate; 5-Oxopentanoate; 5-Phosphooxy-L-lysine; (S)-5-Amino-3-oxohexanoic acid; N6,N6,N6-Trimethyl-L-lysine; D-Lysopine; L-2-Aminoadipate 6-semialdehyde; Delta1-Piperideine-2-carboxylate; 5-(D-Galactosyloxy)-L-lysine-procollagen; (2R,5S)-2,5-Diaminohexanoate; L-3-Aminobutyryl-CoA; Protein N6-methyl-L-lysine; Protein N6,N6-dimethyl-L-lysine; Protein N6,N6,N6-trimethyl-L-lysine; 6-Acetamido-2-oxohexanoate; 2-Amino-5-oxohexanoate; [Dihydrolipoyllysine-residue succinyltransferase] S-glutaryldihydrolipoyllysine; 5-Aminopentanal; Enzyme N6-(lipoyl)lysine; Enzyme N6-(dihydrolipoyl)lysine; L-Hydroxylysine; 4-Carboxy-1-hydroxybutyryl-ThPP

Name of this pathway: Lysine degradation - Rhizobium etli CFN 42
KEGG pathway ret00310
Class: Metabolism > Amino acid metabolism

## Related pathways
* Citrate cycle (TCA cycle); Lysine biosynthesis; Biotin metabolism
